# Cardiolipin Biosynthesis CL(i-12:0/a-13:0/a-25:0/i-17:0) (SMP0049547, PW050455)

Organism: Homo sapiens
Category: Disease

## Description
Cardiolipin (CL) is an important component of the inner mitochondrial membrane where it constitutes about 20% of the total lipid composition. It is essential for the optimal function of numerous enzymes that are involved in mitochondrial energy metabolism. (Wikipedia) Cardiolipin biosynthesis occurs mainly in the mitochondria, but there also exists an alternative synthesis route for CDP-diacylglycerol that takes place in the endoplasmic reticulum. This second route may supplement this pathway. All membrane-localized enzymes are coloured dark green in the image. First, dihydroxyacetone phosphate (or glycerone phosphate) from glycolysis is used by the cytosolic enzyme glycerol-3-phosphate dehydrogenase [NAD(+)] to synthesize sn-glycerol 3-phosphate. Second, the mitochondrial outer membrane enzyme glycerol-3-phosphate acyltransferase esterifies an acyl-group to the sn-1 position of sn-glycerol 3-phosphate to form 1-acyl-sn-glycerol 3-phosphate (lysophosphatidic acid or LPA). Third, the enzyme 1-acyl-sn-glycerol-3-phosphate acyltransferase converts LPA into phosphatidic acid (PA or 1,2-diacyl-sn-glycerol 3-phosphate) by esterifying an acyl-group to the sn-2 position of the glycerol backbone. PA is then transferred to the inner mitochondrial membrane to continue cardiolipin synthesis. Fourth, magnesium-dependent phosphatidate cytidylyltransferase catalyzes the conversion of PA into CDP-diacylglycerol. Fifth, CDP-diacylglycerol--glycerol-3-phosphate 3-phosphatidyltransferase synthesizes phosphatidylglycerophosphate (PGP). Sixth, phosphatidylglycerophosphatase and protein-tyrosine phosphatase dephosphorylates PGP to form phosphatidylglycerol (PG). Last, cardiolipin synthase catalyzes the synthesis of cardiolipin by transferring a phosphatidyl group from a second CDP-diacylglycerol to PG. It requires a divalent metal cation cofactor. Newly synthesized cardiolipins undergo remodeling, a process carried out by the enzyme tafazzin. A mutated tafazzin gene disrupts this post-synthetic remodeling and causes Barth syndrome (BTHS), an X-linked human disease (PMID: 16973164). BTHS patients seem to lack acyl specificity and consequently, many potential cardiolipin species can exist (PMID: 16226238).

## Steps
1. NADH + Dihydroxyacetone phosphate + Hydrogen Ion => NAD + Glycerol 3-phosphate; catalyst: Glycerol-3-phosphate dehydrogenase [NAD(+)], cytoplasmic (GPD1)
2. Isododecanoyl-CoA + Glycerol 3-phosphate => Coenzyme A + LPA(i-12:0/0:0); catalyst: Glycerol-3-phosphate acyltransferase 1, mitochondrial (GPAM)
3. LPA(i-12:0/0:0) + Anteisotridecanoyl-CoA => Coenzyme A + PA(i-12:0/a-13:0); catalyst: 1-acyl-sn-glycerol-3-phosphate acyltransferase epsilon (AGPAT5)
4. Cytidine triphosphate + PA(i-12:0/a-13:0) => CDP-DG(i-12:0/a-13:0) + Pyrophosphate; catalyst: Phosphatidate cytidylyltransferase 2 (CDS2); EC 2.7.7.41
5. CDP-DG(i-12:0/a-13:0) + Glycerol 3-phosphate => Cytidine monophosphate + PGP(i-12:0/a-13:0); catalyst: CDP-diacylglycerol--glycerol-3-phosphate 3-phosphatidyltransferase, mitochondrial (PGS1); EC 2.7.8.5
6. Water + PGP(i-12:0/a-13:0) => PG(i-12:0/a-13:0) + Phosphate; catalyst: Phosphatidylglycerophosphatase and protein-tyrosine phosphatase 1 (PTPMT1)
7. CDP-DG(a-25:0/i-17:0) + PG(i-12:0/a-13:0) => Cytidine monophosphate + CL(i-12:0/a-13:0/a-25:0/i-17:0); catalyst: Cardiolipin synthase (CRLS1)

## Linked pathways
Glycolysis via Dihydroxyacetone phosphate

## Proteins
Phosphatidate cytidylyltransferase 2 (CDS2, O95674); Cardiolipin synthase (CRLS1, Q9UJA2); CDP-diacylglycerol--glycerol-3-phosphate 3-phosphatidyltransferase, mitochondrial (PGS1, Q32NB8); Glycerol-3-phosphate acyltransferase 1, mitochondrial (GPAM, Q9HCL2); Glycerol-3-phosphate dehydrogenase [NAD(+)], cytoplasmic (GPD1, P21695); Phosphatidylglycerophosphatase and protein-tyrosine phosphatase 1 (PTPMT1, Q8WUK0); 1-acyl-sn-glycerol-3-phosphate acyltransferase epsilon (AGPAT5, Q9NUQ2)

## Metabolites
Anteisotridecanoyl-CoA; CDP-DG(a-25:0/i-17:0); CDP-DG(i-12:0/a-13:0); CL(i-12:0/a-13:0/a-25:0/i-17:0); Coenzyme A; Cytidine monophosphate; Cytidine triphosphate; Dihydroxyacetone phosphate; Glycerol 3-phosphate; Hydrogen Ion; Isododecanoyl-CoA; LPA(i-12:0/0:0); NAD; NADH; PA(i-12:0/a-13:0); PG(i-12:0/a-13:0); PGP(i-12:0/a-13:0); Phosphate; Pyrophosphate; Water

## References
PMID 16678169, PMID 21173190, PMID 22409430, PMID 18238778, PMID 16460752, PMID 24549054, PMID 7772607, PMID 14702039, PMID 17974005